One subsystem of H_sapiens_RECON1 (ankueken/SCC), a genome-scale metabolic model of an organism or community that the file does not name: 9 reactions and 8 genes.

- H2O [cytosol] + Dephospho-CoA [cytosol] + Enzyme_GPR_998 => Enzyme_GPR_998_complex. Pyrophasphatase (dephospho-CoA) (EC 3.6.1.9), encoded by Empty_grRule_268.
- Enzyme_GPR_998_complex => H2O [cytosol] + Dephospho-CoA [cytosol] + Enzyme_GPR_998. DPCOAPP_k1 (EC 3.6.1.9), encoded by Empty_grRule_268.
- Enzyme_GPR_998_complex => 2 H+ [cytosol] + AMP [cytosol] + Pantetheine 4'-phosphate [cytosol] + Enzyme_GPR_998. Pyrophasphatase (dephospho-CoA) (EC 3.6.1.9), encoded by Empty_grRule_268.
- H2O [cytosol] + Pantetheine 4'-phosphate [cytosol] + Enzyme_GPR_1579 => Enzyme_GPR_1579_complex. Phosphatase (pan4p) (EC 3.1.3.-), encoded by Empty_grRule_791.
- Enzyme_GPR_1579_complex => H2O [cytosol] + Pantetheine 4'-phosphate [cytosol] + Enzyme_GPR_1579. PAN4PP_k1 (EC 3.1.3.-), encoded by Empty_grRule_791.
- Enzyme_GPR_1579_complex => Phosphate [cytosol] + Pantetheine [cytosol] + Enzyme_GPR_1579. Phosphatase (pan4p) (EC 3.1.3.-), encoded by Empty_grRule_791.
- H2O [cytosol] + Pantetheine [cytosol] + Enzyme_GPR_35 => Enzyme_GPR_35_complex. Hydrolase Class   RXN R02973 (EC 3.5.1.92), encoded by (8876_AT1 and 8875_AT2 and 55350_AT3) or (8876_AT1 and 8875_AT2 and 55350_AT2) or (8876_AT1 and 8875_AT1 and 55350_AT1) or (8876_AT1 and 55350_AT2 and 8875_AT1) or (8875_AT2 and 8876_AT1 and 55350_AT1) or (8876_AT1 and 55350_AT3 and 8875_AT1).
- Enzyme_GPR_35_complex => H2O [cytosol] + Pantetheine [cytosol] + Enzyme_GPR_35. PNTEH_k1 (EC 3.5.1.92), encoded by (8876_AT1 and 8875_AT2 and 55350_AT3) or (8876_AT1 and 8875_AT2 and 55350_AT2) or (8876_AT1 and 8875_AT1 and 55350_AT1) or (8876_AT1 and 55350_AT2 and 8875_AT1) or (8875_AT2 and 8876_AT1 and 55350_AT1) or (8876_AT1 and 55350_AT3 and 8875_AT1).
- Enzyme_GPR_35_complex => Cysam c [cytosol] + (R)-Pantothenate [cytosol] + Enzyme_GPR_35. Hydrolase Class   RXN R02973 (EC 3.5.1.92), encoded by (8876_AT1 and 8875_AT2 and 55350_AT3) or (8876_AT1 and 8875_AT2 and 55350_AT2) or (8876_AT1 and 8875_AT1 and 55350_AT1) or (8876_AT1 and 55350_AT2 and 8875_AT1) or (8875_AT2 and 8876_AT1 and 55350_AT1) or (8876_AT1 and 55350_AT3 and 8875_AT1).

Genes: Empty_grRule_268, Empty_grRule_791, 8876_AT1, 8875_AT2, 55350_AT3, 55350_AT2, 8875_AT1, 55350_AT1

Subsystem: CoA Catabolism